P1_H8 (Mvgnu/glyclact): penicillin breakdown
Organism: an organism or community that the file does not name
3 reactions and 5 genes.
The model file names no subsystems; reactions are grouped by the subsystem or pathway that their identifiers have in BiGG, VMH, KEGG or MetaCyc, so a group may be only a fragment of its pathway.

reaction | equation | compartment | EC | gene rule | PMID
6 aminopenicillanic acid transport via outer membrane porin | 6 Aminopenicillanic acid [extracellular space] ⇌ 6 Aminopenicillanic acid [periplasm] | several | - | BDPDOBOL_00110 or BDPDOBOL_00767 or BDPDOBOL_00872 or BDPDOBOL_04242 | -
Penicillin Amidase | H2O + Penicillin G C16H18N2O4S ⇌ 6 Aminopenicillanic acid + Phenylacetic acid | periplasm | 3.5.1.11 | BDPDOBOL_01753 | -
Penicillin transport via outer membrane porin | Penicillin G C16H18N2O4S [extracellular space] ⇌ Penicillin G C16H18N2O4S [periplasm] | several | - | BDPDOBOL_00110 or BDPDOBOL_00767 or BDPDOBOL_00872 or BDPDOBOL_04242 | -

Genes: BDPDOBOL_00110, BDPDOBOL_00767, BDPDOBOL_00872, BDPDOBOL_04242, BDPDOBOL_01753